One subsystem of mcadre_results (LewisLabUCSD/iCHO3K), a genome-scale metabolic model of Homo sapiens: 8 reactions and 14 genes.

- 2 Reduced glutathione + Hydrogen peroxide <-> Oxidized glutathione + 2 H2O in the mitochondrion. glutathione peroxidase, mitochondria (EC 1.11.1.9), encoded by (PRDX3) or (PRDX3) or (GPX4).
- Cys-Gly + H2O -> L-Cysteine + Glycine in the extracellular space. alanyl aminopeptidase (cys-gly) (e) (EC 3.4.11.1, 3.4.11.2, 3.4.11.23), encoded by ANPEP.
- 5-L-Glutamyl-L-alanine [extracellular space] -> 5-Oxoproline [cytosol] + L-Alanine [cytosol]. gamma-glutamylcyclotransferase, encoded by GGCT.
- 5-Oxoproline + ATP + 2 H2O -> ADP + L-Glutamate + H+ + Phosphate in the cytosol. 5-Oxoproline amidohydrolase (ATP-hydrolysing) (ir), encoded by OPLAH.
- ATP + L-Cysteine + L-Glutamate -> ADP + gamma-L-Glutamyl-L-cysteine + H+ + Phosphate in the cytosol. gamma-glutamylcysteine synthetase (EC 6.3.2.2), encoded by (GCLC) and (GCLM).
- ATP + gamma-L-Glutamyl-L-cysteine + Glycine -> ADP + Reduced glutathione + H+ + Phosphate in the cytosol. glutathione synthetase (EC 6.3.2.3), encoded by GSS.
- 2 Reduced glutathione + Hydrogen peroxide <-> Oxidized glutathione + 2 H2O in the cytosol. glutathione peridoxase, encoded by (PRDX2) or (PRDX1) or (GPX2) or (GPX1) or (PRDX1) or (GPX1) or (PRDX1) or (PRDX2) or (GPX4) or (PRDX2).
- L-Alanine [cytosol] + Reduced glutathione [cytosol] -> Cys-Gly [extracellular space] + 5-L-Glutamyl-L-alanine [extracellular space]. g-glutamyltransferase (e), encoded by (GGT3P) or (GGT1) or (GGT1) or (GGT1).

Subsystem: Glutathione Metabolism